Metabolic pathways - Bradyrhizobium brasilense 5G1B (part 7 of 10)
KEGG pathway baut01100
Organism: Bradyrhizobium brasilense 5G1B (Prokaryotes > Bacteria > Alphaproteobacteria > Bradyrhizobium)
Genes are placed on KEGG's reference pathway by orthology. The organism may not use every step.

Further reactions:
* 2-Oxoadipate <=> Glutaryl-CoA. 2-Oxoadipate + CoA + NAD+ <=> Glutaryl-CoA + CO2 + NADH + H+ (R01933, EC 1.2.1.-). Catalysed by dihydrolipoyl dehydrogenase: lpdA; 2-oxoglutarate dehydrogenase E2 component (dihydrolipoamide succinyltransferase): odhB.
* 6-Deoxy-6-sulfo-D-fructose <=> 6-Deoxy-6-sulfo-D-fructose 1-phosphate. ATP + 6-Deoxy-6-sulfo-D-fructose <=> ADP + 6-Deoxy-6-sulfo-D-fructose 1-phosphate (R10970, EC 2.7.1.184). Catalysed by sulfofructose kinase: QA635_03535, QA635_12310.
* Malonyl-[acyl-carrier protein] + Hexadecanoyl-[acp] <=> 3-Oxostearoyl-[acp]. Hexadecanoyl-[acp] + Malonyl-[acyl-carrier protein] <=> 3-Oxostearoyl-[acp] + Acyl-carrier protein + CO2 (R07762, EC 2.3.1.179, 2.3.1.41). Catalysed by 3-oxoacyl-[acyl-carrier-protein] synthase I: fabB; 3-oxoacyl-[acyl-carrier-protein] synthase II: fabF, QA635_25625, QA635_25630.
* 3-Oxostearoyl-[acp] <=> (3R)-3-Hydroxyoctadecanoyl-[acyl-carrier protein]. 3-Oxostearoyl-[acp] + NADPH + H+ <=> (3R)-3-Hydroxyoctadecanoyl-[acyl-carrier protein] + NADP+ (R07763, EC 1.1.1.100). Catalysed by 3-oxoacyl-[acyl-carrier protein] reductase: QA635_06145, fabG, QA635_25720, QA635_26690, QA635_29960, QA635_30100, QA635_37475, QA635_37820, QA635_37825.
* (3R)-3-Hydroxyoctadecanoyl-[acyl-carrier protein] <=> (2E)-Octadecenoyl-[acp]. (3R)-3-Hydroxyoctadecanoyl-[acyl-carrier protein] <=> (2E)-Octadecenoyl-[acp] + H2O (R07764, EC 2.3.1.-, 4.2.1.-). Catalysed by 3-hydroxyacyl-[acyl-carrier-protein] dehydratase: fabZ, QA635_25620.
* Retinol <=> Retinal. Retinol + NAD+ <=> Retinal + NADH + H+ (R02124, EC 1.1.1.1). Catalysed by alcohol dehydrogenase: QA635_01995, QA635_29500; S-(hydroxymethyl)glutathione dehydrogenase / alcohol dehydrogenase: QA635_14765, QA635_27395, QA635_39630; alcohol dehydrogenase, propanol-preferring: QA635_29500, QA635_24385, QA635_30535.
* CoA <=> Acyl-carrier protein. CoA + Apo-[acyl-carrier protein] <=> Adenosine 3',5'-bisphosphate + Acyl-carrier protein (R01625, EC 2.7.8.7, 2.7.8.-). Catalysed by holo-[acyl-carrier protein] synthase: acpS (QA635_20225); 4'-phosphopantetheinyl transferase: QA635_02905.
* Pantetheine 4'-phosphate <=> Dephospho-CoA. Dephospho-CoA + H2O <=> Pantetheine 4'-phosphate + AMP (R03036, EC 3.6.1.9). Catalysed by nucleoside triphosphate diphosphatase: mazG (QA635_21870).
* Acetyl-CoA <=> Malonyl-CoA. Malonyl-CoA <=> Acetyl-CoA + CO2 (R00233, EC 4.1.1.9). Catalysed by malonyl-CoA decarboxylase: QA635_07415, QA635_12825.
* Acetoacetyl-CoA <=> Acetoacetate. Succinyl-CoA + Acetoacetate <=> Succinate + Acetoacetyl-CoA (R00410, EC 2.8.3.5). Catalysed by 3-oxoacid CoA-transferase subunit A: QA635_06665; 3-oxoacid CoA-transferase subunit B: QA635_06670.
* Acetoacetyl-CoA <=> Acetoacetate. ATP + Acetoacetate + CoA <=> AMP + Diphosphate + Acetoacetyl-CoA (R01357, EC 6.2.1.16). Catalysed by acetoacetyl-CoA synthetase: QA635_02435.
* Acetoacetyl-CoA <=> (S)-3-Hydroxybutanoyl-CoA. (S)-3-Hydroxybutanoyl-CoA + NADP+ <=> Acetoacetyl-CoA + NADPH + H+ (R01976, EC 1.1.1.157). Catalysed by 3-hydroxybutyryl-CoA dehydrogenase: QA635_05765, QA635_22605.
* (S)-3-Hydroxybutanoyl-CoA <=> (R)-3-Hydroxybutanoyl-CoA (R03276, EC 5.1.2.3). Catalysed by 3-hydroxyacyl-CoA dehydrogenase / enoyl-CoA hydratase / 3-hydroxybutyryl-CoA epimerase: QA635_10230, QA635_38565.
* (R)-3-Hydroxybutanoyl-CoA <=> Poly-beta-hydroxybutyrate. n (R)-3-Hydroxybutanoyl-CoA <=> Poly-beta-hydroxybutyrate + n CoA (R04254, EC 2.3.1.304). Catalysed by poly[(R)-3-hydroxyalkanoate] polymerase subunit PhaC: phaC (QA635_23290), QA635_29085, QA635_30560.
* Poly-beta-hydroxybutyrate <=> (R)-3-((R)-3-Hydroxybutanoyloxy)butanoate. Poly-beta-hydroxybutyrate + H2O <=> Poly[(R)-3-hydroxybutanoate]x + (R)-3-((R)-3-Hydroxybutanoyloxy)butanoate (R05118, EC 3.1.1.75). Catalysed by poly(3-hydroxybutyrate) depolymerase: phaZ (QA635_12875), phaZ (QA635_41180).
* Crotonoyl-CoA <=> Butanoyl-CoA. Butanoyl-CoA + NAD+ <=> Crotonoyl-CoA + NADH + H+ (R01171, EC 1.3.1.44). Catalysed by enoyl-[acyl-carrier protein] reductase / trans-2-enoyl-CoA reductase (NAD+): QA635_00290.
* 3-Oxopropanoate <=> beta-Alanine. L-Alanine + 3-Oxopropanoate <=> Pyruvate + beta-Alanine (R00907, EC 2.6.1.18). Catalysed by beta-alanine--pyruvate transaminase: QA635_11890.
* 3-Oxopropanoate <=> beta-Alanine. beta-Alanine + 2-Oxoglutarate <=> 3-Oxopropanoate + L-Glutamate (R00908, EC 2.6.1.19). Catalysed by 4-aminobutyrate aminotransferase: QA635_33990.
* Methylmalonate <=> (R)-Methylmalonyl-CoA. Methylmalonate + CoA + ATP <=> (R)-Methylmalonyl-CoA + AMP + Diphosphate (R03383, EC 6.2.1.-). Catalysed by malonyl-CoA/methylmalonyl-CoA synthetase: QA635_01855.
* Propanoyl-CoA <=> 2-Methylacetoacetyl-CoA. Propanoyl-CoA + Acetyl-CoA <=> CoA + 2-Methylacetoacetyl-CoA (R00927, EC 2.3.1.16). Catalysed by acetyl-CoA acyltransferase: QA635_07070, QA635_11030, QA635_33560, QA635_39265, QA635_39595.
* Propanoyl-CoA <=> Enzyme N6-(S-propyldihydrolipoyl)lysine. Propanoyl-CoA + Enzyme N6-(dihydrolipoyl)lysine <=> CoA + Enzyme N6-(S-propyldihydrolipoyl)lysine (R10998, EC 2.3.1.168). Catalysed by 2-oxoisovalerate dehydrogenase E2 component (dihydrolipoyl transacylase): QA635_17370.
* 2-Chloro-3-oxoadipate <=> 2,5-Dichloro-4-oxohex-2-enedioate. 2,5-Dichloro-4-oxohex-2-enedioate + 2 NADH + 2 H+ <=> 2-Chloro-3-oxoadipate + Hydrochloric acid + 2 NAD+ (R06848, EC 1.3.1.32). Catalysed by maleylacetate reductase: QA635_03210, QA635_11340.
* Fumarate <=> L-Aspartate. L-Aspartate <=> Fumarate + Ammonia (R00490, EC 4.3.1.1). Catalysed by aspartate ammonia-lyase: QA635_40205.
* L-Glutamate <=> L-Glutamine. L-Glutamine + H2O <=> L-Glutamate + Ammonia (R00256, EC 3.5.1.2, 6.3.5.5). Catalysed by glutaminase: glsA (QA635_19015), glsA (QA635_21410), glsA (QA635_25355); carbamoyl-phosphate synthase large subunit: QA635_15555, carB; carbamoyl-phosphate synthase small subunit: carA; phosphoribosylformylglycinamidine synthase subunit PurQ / glutaminase: purQ.
* L-Glutamate <=> D-Glutamate (R00260, EC 5.1.1.3). Catalysed by glutamate racemase: murI (QA635_16980).
* 2-Oxoglutarate <=> L-Glutamate. 2 L-Glutamate + NADP+ <=> L-Glutamine + 2-Oxoglutarate + NADPH + H+ (R00114, EC 1.4.1.13). Catalysed by glutamate synthase (NADPH) large chain: gltB; glutamate synthase (NADPH) small chain: QA635_36985.
* L-Glutamate <=> (S)-1-Pyrroline-5-carboxylate. (S)-1-Pyrroline-5-carboxylate + NAD+ + 2 H2O <=> L-Glutamate + NADH + H+ (R00707, EC 1.2.1.88). Catalysed by RHH-type transcriptional regulator, proline utilization regulon repressor / proline dehydrogenase / delta 1-pyrroline-5-carboxylate dehydrogenase: putA.
* 2-Oxoglutarate <=> L-Glutamate. L-Glutamate + NAD+ + H2O <=> 2-Oxoglutarate + Ammonia + NADH + H+ (R00243, EC 1.4.1.2). Catalysed by glutamate dehydrogenase: QA635_41300.
* Glyoxylate <=> 2-Hydroxy-3-oxopropanoate. 2 Glyoxylate <=> 2-Hydroxy-3-oxopropanoate + CO2 (R00013, EC 4.1.1.47). Catalysed by tartronate-semialdehyde synthase: gcl (QA635_26485).
* Glyoxylate <=> Glycolate. Glycolate + NADP+ <=> Glyoxylate + NADPH + H+ (R00465, EC 1.1.1.79). Catalysed by glyoxylate/hydroxypyruvate reductase: QA635_37270.
* (4R)-4-Hydroxy-2-oxoglutarate <=> L-erythro-4-Hydroxyglutamate. L-erythro-4-Hydroxyglutamate + 2-Oxoglutarate <=> (4R)-4-Hydroxy-2-oxoglutarate + L-Glutamate (R05052, EC 2.6.1.1). Catalysed by aspartate aminotransferase: QA635_04365, QA635_05775, QA635_06965.
* L-erythro-4-Hydroxyglutamate <=> L-1-Pyrroline-3-hydroxy-5-carboxylate. L-1-Pyrroline-3-hydroxy-5-carboxylate + NAD+ + 2 H2O <=> L-erythro-4-Hydroxyglutamate + NADH + H+ (R04444, EC 1.2.1.88). Catalysed by RHH-type transcriptional regulator, proline utilization regulon repressor / proline dehydrogenase / delta 1-pyrroline-5-carboxylate dehydrogenase: putA.
* L-erythro-4-Hydroxyglutamate <=> L-1-Pyrroline-3-hydroxy-5-carboxylate. L-1-Pyrroline-3-hydroxy-5-carboxylate + NADP+ + 2 H2O <=> L-erythro-4-Hydroxyglutamate + NADPH + H+ (R04445, EC 1.2.1.88). Catalysed by RHH-type transcriptional regulator, proline utilization regulon repressor / proline dehydrogenase / delta 1-pyrroline-5-carboxylate dehydrogenase: putA.
* L-erythro-4-Hydroxyglutamate <=> L-4-Hydroxyglutamate semialdehyde. L-erythro-4-Hydroxyglutamate + NADH + H+ <=> L-4-Hydroxyglutamate semialdehyde + NAD+ + H2O (R05051, EC 1.2.1.88). Catalysed by RHH-type transcriptional regulator, proline utilization regulon repressor / proline dehydrogenase / delta 1-pyrroline-5-carboxylate dehydrogenase: putA.
* (4R)-4-Hydroxy-2-oxoglutarate <=> L-erythro-4-Hydroxyglutamate. D-Aspartate + (4R)-4-Hydroxy-2-oxoglutarate <=> Oxaloacetate + L-erythro-4-Hydroxyglutamate (R05053, EC 2.6.1.21). Catalysed by D-alanine transaminase: QA635_36505.
* Glyoxylate <=> Glycolate. Glycolate + Acceptor <=> Glyoxylate + Reduced acceptor (R00476, EC 1.1.99.14). Catalysed by glycolate dehydrogenase FAD-linked subunit: QA635_36270; glycolate dehydrogenase FAD-binding subunit: QA635_36245; glycolate dehydrogenase iron-sulfur subunit: glcF.
* L-Serine + Glyoxylate <=> Glycine + Hydroxypyruvate. L-Serine + Pyruvate <=> Hydroxypyruvate + L-Alanine (R00585, EC 2.6.1.51). Catalysed by alanine-glyoxylate transaminase / serine-glyoxylate transaminase / serine-pyruvate transaminase: QA635_02555, QA635_15390, QA635_15400.
* Pyridoxine <=> Pyridoxine phosphate. ATP + Pyridoxine <=> ADP + Pyridoxine phosphate (R01909, EC 2.7.1.35). Catalysed by pyridoxine kinase: pdxY (QA635_23860).
* Hydroxypyruvate <=> 2-Hydroxy-3-oxopropanoate (R01394, EC 5.3.1.22). Catalysed by hydroxypyruvate isomerase: hyi (QA635_26480).
* Glycine <=> L-2-Amino-3-oxobutanoic acid. Acetyl-CoA + Glycine <=> CoA + L-2-Amino-3-oxobutanoic acid (R00371, EC 2.3.1.29). Catalysed by glycine C-acetyltransferase: QA635_33545.
* Glycine <=> L-Threonine. L-Threonine <=> Glycine + Acetaldehyde (R00751, EC 4.1.2.48). Catalysed by threonine aldolase: QA635_16955, QA635_33330.
* Ammonia <=> Carbamoyl phosphate. ATP + Ammonia + HCO3- <=> ADP + Carbamoyl phosphate + H2O (R00150, EC 2.7.2.2). Catalysed by carbamate kinase: arcC (QA635_09490).
* alpha-Aminopropiononitrile <=> Alanine. alpha-Aminopropiononitrile + 2 H2O <=> Alanine + Ammonia (R03542, EC 3.5.5.1). Catalysed by nitrilase: QA635_06690, QA635_19800, QA635_22490.
* gamma-Amino-gamma-cyanobutanoate <=> Glutamate. gamma-Amino-gamma-cyanobutanoate + 2 H2O <=> Glutamate + Ammonia (R01887, EC 3.5.5.1). Catalysed by nitrilase: QA635_06690, QA635_19800, QA635_22490.
* Oxaloacetate <=> Pyruvate. Oxaloacetate <=> Pyruvate + CO2 (R00217, EC 4.1.1.112). Catalysed by oxaloacetate decarboxylase: QA635_19425.
* Pyruvate <=> (S)-Lactate. (S)-Lactate + 2 Ferricytochrome c <=> Pyruvate + 2 Ferrocytochrome c + 2 H+ (R00196, EC 1.1.2.3). Catalysed by L-lactate dehydrogenase (cytochrome): QA635_07015, QA635_07215.
* Acetate <=> Acetyl adenylate. ATP + Acetate <=> Diphosphate + Acetyl adenylate (R00316, EC 6.2.1.1). Catalysed by acetyl-CoA synthetase: acs, QA635_25230, QA635_34040, QA635_35620.
* Acetyl adenylate <=> Acetyl-CoA. Acetyl adenylate + CoA <=> AMP + Acetyl-CoA (R00236, EC 6.2.1.1). Catalysed by acetyl-CoA synthetase: acs, QA635_25230, QA635_34040, QA635_35620.
* Acetaldehyde <=> Acetate. Acetaldehyde + NAD+ + H2O <=> Acetate + NADH + H+ (R00710, EC 1.2.1.3). Catalysed by aldehyde dehydrogenase (NAD+): QA635_07720, QA635_29355, QA635_29425, QA635_31410, QA635_36595.
* Phosphonoacetaldehyde <=> Phosphonoacetate. Phosphonoacetaldehyde + NAD+ + H2O <=> Phosphonoacetate + NADH + H+ (R04251, EC 1.2.1.-). Catalysed by phosphonoacetaldehyde dehydrogenase: phnY (QA635_19635).
* Phosphonoacetate <=> Acetate. Phosphonoacetate + H2O <=> Acetate + Orthophosphate (R00318, EC 3.11.1.2). Catalysed by phosphonoacetate hydrolase: phnA (QA635_19630).
* Methylphosphonate <=> alpha-D-Ribose 1-methylphosphonate 5-triphosphate. ATP + Methylphosphonate <=> alpha-D-Ribose 1-methylphosphonate 5-triphosphate + Adenine (R10185, EC 2.7.8.37). Catalysed by alpha-D-ribose 1-methylphosphonate 5-triphosphate synthase subunit PhnL: phnL (QA635_04235), phnL (QA635_30975); alpha-D-ribose 1-methylphosphonate 5-triphosphate synthase subunit PhnI: QA635_04250, QA635_30990; alpha-D-ribose 1-methylphosphonate 5-triphosphate synthase subunit PhnH: phnH (QA635_04255), phnH (QA635_30995); alpha-D-ribose 1-methylphosphonate 5-triphosphate synthase subunit PhnG: phnG (QA635_04260), phnG (QA635_31000).
* alpha-D-Ribose 1-methylphosphonate 5-triphosphate <=> alpha-D-Ribose 1-methylphosphonate 5-phosphate. alpha-D-Ribose 1-methylphosphonate 5-triphosphate + H2O <=> alpha-D-Ribose 1-methylphosphonate 5-phosphate + Diphosphate (R10186, EC 3.6.1.63). Catalysed by alpha-D-ribose 1-methylphosphonate 5-triphosphate diphosphatase: QA635_04265, QA635_30970, QA635_31035.
* alpha-D-Ribose 1-methylphosphonate 5-phosphate <=> alpha-D-Ribose 1,2-cyclic phosphate 5-phosphate. alpha-D-Ribose 1-methylphosphonate 5-phosphate + S-Adenosyl-L-methionine + Reduced acceptor <=> alpha-D-Ribose 1,2-cyclic phosphate 5-phosphate + Methane + L-Methionine + 5'-Deoxyadenosine + Acceptor (R10204, EC 4.7.1.1). Catalysed by alpha-D-ribose 1-methylphosphonate 5-phosphate C-P lyase: QA635_04245, QA635_30985.
* alpha-D-Ribose 1,2-cyclic phosphate 5-phosphate <=> D-Ribose 1,5-bisphosphate. alpha-D-Ribose 1,2-cyclic phosphate 5-phosphate + H2O <=> D-Ribose 1,5-bisphosphate (R10205, EC 3.1.4.55). Catalysed by phosphoribosyl 1,2-cyclic phosphate phosphodiesterase: QA635_22050.
* D-Ribose 1,5-bisphosphate <=> 5-Phospho-alpha-D-ribose 1-diphosphate. D-Ribose 1,5-bisphosphate + ATP <=> 5-Phospho-alpha-D-ribose 1-diphosphate + ADP (R06836, EC 2.7.4.23). Catalysed by ribose 1,5-bisphosphokinase: phnN (QA635_30965).
* (R)-Lactate <=> Methylglyoxal. (R)-Lactate <=> Methylglyoxal + H2O (R09796, EC 4.2.1.130). Catalysed by D-lactate dehydratase / protein deglycase: hchA (QA635_24790).
* Pyruvate <=> (R)-Lactate. (R)-Lactate + 2 Ferricytochrome c <=> Pyruvate + 2 Ferrocytochrome c + 2 H+ (R00197, EC 1.1.2.4). Catalysed by D-lactate dehydrogenase (cytochrome): QA635_13655.
* Acetyl phosphate <=> Acetate. Acetyl phosphate + H2O <=> Acetate + Orthophosphate (R00317, EC 3.6.1.7). Catalysed by acylphosphatase: QA635_19430.
* Pyruvate <=> (S)-Lactate. (S)-Lactate + NAD+ <=> Pyruvate + NADH + H+ (R00703, EC 1.1.1.27). Catalysed by L-lactate dehydrogenase: QA635_07970.
* Pyruvate <=> L-Cysteine. L-Cysteine + H2O <=> Hydrogen sulfide + Pyruvate + Ammonia (R00782, EC 4.4.1.13). Catalysed by cysteine-S-conjugate beta-lyase: metC.
* L-Cystine <=> Thiocysteine. L-Cystine + H2O <=> Pyruvate + Ammonia + Thiocysteine (R02408, EC 4.4.1.13). Catalysed by cysteine-S-conjugate beta-lyase: metC.
* L-Cysteate <=> 3-Sulfopyruvate. L-Cysteate + 2-Oxoglutarate <=> 3-Sulfopyruvate + L-Glutamate (R02433, EC 2.6.1.1). Catalysed by aspartate aminotransferase: QA635_04365, QA635_05775, QA635_06965.
* Pyruvate <=> D-Alanine. D-Alanine + 2-Oxoglutarate <=> Pyruvate + D-Glutamate (R01148, EC 2.6.1.21). Catalysed by D-alanine transaminase: QA635_36505.
* D-Alanine <=> D-Alanyl-D-alanine. ATP + 2 D-Alanine <=> ADP + Orthophosphate + D-Alanyl-D-alanine (R01150, EC 6.3.2.4). Catalysed by D-alanine-D-alanine ligase: QA635_13500, QA635_39940.
* Pyruvate <=> D-Alanine. D-Amino acid + Pyruvate <=> 2-Oxo acid + D-Alanine (R01344, EC 2.6.1.21). Catalysed by D-alanine transaminase: QA635_36505.
* Pyruvate <=> Mercaptopyruvate. Mercaptopyruvate + Thioredoxin <=> Hydrogen sulfide + Pyruvate + Thioredoxin disulfide (R03105, EC 2.8.1.2). Catalysed by thiosulfate/3-mercaptopyruvate sulfurtransferase: sseA (QA635_10680), QA635_16775, QA635_40960.
* Pyruvate <=> Acetate. Pyruvate + Ubiquinone + H2O <=> Acetate + Ubiquinol + CO2 (R03145, EC 1.2.5.1). Catalysed by pyruvate dehydrogenase (quinone): QA635_08030, QA635_09055, poxB (QA635_36280).
* 3-Sulfinylpyruvate <=> 3-Sulfino-L-alanine. 3-Sulfino-L-alanine + 2-Oxoglutarate <=> 3-Sulfinylpyruvate + L-Glutamate (R02619, EC 2.6.1.1). Catalysed by aspartate aminotransferase: QA635_04365, QA635_05775, QA635_06965.
* 3-Sulfino-L-alanine <=> Sulfur dioxide. 3-Sulfino-L-alanine <=> L-Alanine + Sulfur dioxide (R00863, EC 4.1.1.12). Catalysed by aspartate 4-decarboxylase: QA635_06245, aspD (QA635_26070).
* L-Cysteine + [Enzyme]-cysteine <=> [Enzyme]-S-sulfanylcysteine. [Enzyme]-cysteine + L-Cysteine <=> [Enzyme]-S-sulfanylcysteine + L-Alanine (R07460, EC 2.8.1.7). Catalysed by cysteine desulfurase: QA635_23415, QA635_34680.
* Mercaptopyruvate <=> L-Cysteine. L-Cysteine + 2-Oxoglutarate <=> Mercaptopyruvate + Glutamate (R00896, EC 2.6.1.1). Catalysed by aspartate aminotransferase: QA635_04365, QA635_05775, QA635_06965.
* Phosphoenolpyruvate <=> Pyruvate. Nucleoside triphosphate + Pyruvate <=> NDP + Phosphoenolpyruvate (R02320, EC 2.7.1.40). Catalysed by pyruvate kinase: pyk.
* Oxaloacetate <=> L-Aspartate. L-Aspartate + H2O + Oxygen <=> Oxaloacetate + Ammonia + Hydrogen peroxide (R00357, EC 1.4.3.16). Catalysed by L-aspartate oxidase: QA635_20625.
* Glyoxylate <=> Glycolate. Glycolate + NAD+ <=> Glyoxylate + NADH + H+ (R00717, EC 1.1.1.26). Catalysed by glyoxylate reductase: QA635_00315.
* 2-Oxoglutarate <=> Succinyl-CoA. 2-Oxoglutarate + CoA + NAD+ <=> Succinyl-CoA + CO2 + NADH + H+ (R08549, EC 1.2.1.105). Catalysed by 2-oxoglutarate dehydrogenase E1 component: QA635_02160; dihydrolipoyl dehydrogenase: lpdA; 2-oxoglutarate dehydrogenase E2 component (dihydrolipoamide succinyltransferase): odhB.
* D-Glutamate <=> D-Glutamine. D-Glutamine + H2O <=> D-Glutamate + Ammonia (R01579, EC 3.5.1.2). Catalysed by glutaminase: glsA; phosphoribosylformylglycinamidine synthase subunit PurQ / glutaminase: purQ.
* (3S)-Citramalyl-CoA <=> (S)-2-Methylmalate. Succinyl-CoA + (S)-2-Methylmalate <=> Succinate + (3S)-Citramalyl-CoA (R03154, EC 2.8.3.22). Catalysed by itaconate CoA-transferase: QA635_11580.
* Long-chain acyl-[acyl-carrier protein] <=> 5'-Methylthioadenosine. Acyl-[acyl-carrier protein] + S-Adenosyl-L-methionine <=> Acyl-carrier protein + 5'-Methylthioadenosine + N-Acyl-L-homoserine lactone (R08940, EC 2.3.1.184). Catalysed by acyl homoserine lactone synthase: QA635_07660.
* Succinate semialdehyde <=> 2,4-Dihydroxyhept-2-enedioate. Succinate semialdehyde + Pyruvate <=> 2,4-Dihydroxyhept-2-enedioate (R01647, EC 4.1.2.52). Catalysed by 4-hydroxy-2-oxoheptanedioate aldolase: QA635_16975, QA635_28610.
* 2-Hydroxy-6-oxoocta-2,4,7-trienoate <=> 3-Vinylcatechol. 3-Vinylcatechol + Oxygen <=> 2-Hydroxy-6-oxoocta-2,4,7-trienoate (R05404, EC 1.13.11.2). Catalysed by catechol 2,3-dioxygenase: QA635_03425.
* 2-Methylpropanoyl-CoA <=> 2-Methylprop-2-enoyl-CoA. 2-Methylpropanoyl-CoA + Acceptor <=> 2-Methylprop-2-enoyl-CoA + Reduced acceptor (R02661, EC 1.3.8.7). Catalysed by acyl-CoA dehydrogenase: QA635_01225, QA635_02890, QA635_03120, QA635_09275, QA635_11385, QA635_11585, QA635_18500, QA635_23950, QA635_25375, QA635_25715, QA635_26295, QA635_28790, QA635_28825, QA635_31270, QA635_33580, QA635_33610, QA635_36025, QA635_40325.
* 2-Methylprop-2-enoyl-CoA <=> (S)-3-Hydroxyisobutyryl-CoA. 2-Methylprop-2-enoyl-CoA + H2O <=> (S)-3-Hydroxyisobutyryl-CoA (R04224, EC 4.2.1.17). Catalysed by enoyl-CoA hydratase: QA635_28250; 3-hydroxyacyl-CoA dehydrogenase / enoyl-CoA hydratase / 3-hydroxybutyryl-CoA epimerase: QA635_10230, QA635_38565.
* (S)-3-Hydroxyisobutyrate <=> (S)-Methylmalonate semialdehyde. (S)-3-Hydroxyisobutyrate + NAD+ <=> (S)-Methylmalonate semialdehyde + NADH + H+ (R05066, EC 1.1.1.31). Catalysed by 3-hydroxyisobutyrate dehydrogenase: QA635_02665, mmsB (QA635_25235), QA635_25975, QA635_39870.
* (S)-Methylmalonate semialdehyde <=> Propanoyl-CoA. (S)-Methylmalonate semialdehyde + CoA + NAD+ <=> Propanoyl-CoA + CO2 + NADH + H+ (R00935, EC 1.2.1.27). Catalysed by malonate-semialdehyde dehydrogenase (acetylating) / methylmalonate-semialdehyde dehydrogenase: QA635_14235, QA635_25250.
* (S)-Methylmalonate semialdehyde <=> Methylmalonate. (S)-Methylmalonate semialdehyde + NAD+ + H2O <=> Methylmalonate + NADH + H+ (R03869, EC 1.2.1.3). Catalysed by aldehyde dehydrogenase (NAD+): QA635_07720, QA635_29355, QA635_29425, QA635_31410, QA635_36595.
* (S)-Methylmalonate semialdehyde <=> L-3-Aminoisobutanoate. L-Alanine + (S)-Methylmalonate semialdehyde <=> Pyruvate + L-3-Aminoisobutanoate (R04187, EC 2.6.1.18). Catalysed by beta-alanine--pyruvate transaminase: QA635_11890.
* 2-Methylpropanoyl-CoA <=> [Dihydrolipoyllysine-residue (2-methylpropanoyl)transferase] S-(2-methylpropanoyl)dihydrolipoyllysine. 2-Methylpropanoyl-CoA + Enzyme N6-(dihydrolipoyl)lysine <=> CoA + [Dihydrolipoyllysine-residue (2-methylpropanoyl)transferase] S-(2-methylpropanoyl)dihydrolipoyllysine (R02662, EC 2.3.1.168). Catalysed by 2-oxoisovalerate dehydrogenase E2 component (dihydrolipoyl transacylase): QA635_17370.
* D-Phenylalanine <=> Phenylpyruvate. D-Phenylalanine + H2O + Quinone <=> Phenylpyruvate + Ammonia + Hydroquinone (R01374, EC 1.4.5.1). Catalysed by D-amino-acid dehydrogenase: QA635_11895, QA635_17475, QA635_25695.
* Phenylpyruvate <=> 2-Hydroxyphenylacetate. Phenylpyruvate + Oxygen <=> 2-Hydroxyphenylacetate + CO2 (R01372, EC 1.13.11.27). Catalysed by 4-hydroxyphenylpyruvate dioxygenase: hppD.
* D-Phenylalanine <=> Phenylpyruvate. D-Phenylalanine + 2-Oxoglutarate <=> Phenylpyruvate + D-Glutamate (R01582, EC 2.6.1.21). Catalysed by D-alanine transaminase: QA635_36505.
* 2-Phenylacetamide <=> Phenylacetic acid. 2-Phenylacetamide + H2O <=> Phenylacetic acid + Ammonia (R02540, EC 3.5.1.4). Catalysed by amidase: QA635_12795, QA635_16620, QA635_26790, QA635_26830, QA635_26865, QA635_28955, QA635_31095, QA635_31100, QA635_39620, QA635_40675.
* Benzene-1,2,4-triol <=> 2-Maleylacetate. Benzene-1,2,4-triol + Oxygen <=> 2-Maleylacetate (R03891, EC 1.13.11.37). Catalysed by hydroxyquinol 1,2-dioxygenase: QA635_29460.
* Benzene-1,2,4-triol <=> 3-Hydroxy-cis,cis-muconate. Benzene-1,2,4-triol + Oxygen <=> 3-Hydroxy-cis,cis-muconate (R04061, EC 1.13.11.37). Catalysed by hydroxyquinol 1,2-dioxygenase: QA635_29460.
* 2,5-Dihydroxybenzoate <=> Maleylpyruvate. 2,5-Dihydroxybenzoate + Oxygen <=> Maleylpyruvate (R02656, EC 1.13.11.4). Catalysed by gentisate 1,2-dioxygenase: gtdA (QA635_40140).
* 3-Fumarylpyruvate <=> Fumarate + Pyruvate. 3-Fumarylpyruvate + H2O <=> Fumarate + Pyruvate (R01085, EC 3.7.1.20). Catalysed by fumarylpyruvate hydrolase: QA635_15835, QA635_22825.
* L-Phenylalanine <=> 2-Phenylacetamide. L-Phenylalanine + Oxygen <=> 2-Phenylacetamide + CO2 (R00698, EC 1.11.1.21). Catalysed by catalase-peroxidase: katG (QA635_37790).
* 4-Hydroxyphenylacetate <=> 3,4-Dihydroxyphenylacetate. 4-Hydroxyphenylacetate + Oxygen + NADH + H+ <=> 3,4-Dihydroxyphenylacetate + NAD+ + H2O (R02698, EC 1.14.14.9). Catalysed by 4-hydroxyphenylacetate 3-monooxygenase: QA635_26000.
* Mandelonitrile <=> Prunasin. Prunasin + H2O <=> Mandelonitrile + D-Glucose (R02558, EC 3.2.1.21). Catalysed by beta-glucosidase: QA635_11345.
* Prunasin <=> Amygdalin. Prunasin + D-Glucose <=> Amygdalin + H2O (R02985, EC 3.2.1.21). Catalysed by beta-glucosidase: QA635_11345.
* Quercetin <=> Isoquercitrin. Isoquercitrin + H2O <=> Quercetin + beta-D-Glucose (R13065, EC 3.2.1.21). Catalysed by beta-glucosidase: QA635_11345.
* Ferulate <=> Feruloyl-CoA. Ferulate + CoA + ATP <=> Feruloyl-CoA + Products of ATP breakdown (R05744, EC 6.2.1.34). Catalysed by trans-feruloyl-CoA synthase: QA635_03115, QA635_04735, QA635_39395, QA635_39575.
* 4-Coumaryl alcohol <=> p-Hydroxyphenyl lignin (R04007, EC 1.11.1.21). Catalysed by catalase-peroxidase: katG.
* Coniferyl alcohol <=> Guaiacyl lignin (R02596, EC 1.11.1.21). Catalysed by catalase-peroxidase: katG.
* Sinapyl alcohol <=> Syringyl lignin (R03919, EC 1.11.1.21). Catalysed by catalase-peroxidase: katG.
* Itaconate <=> Itaconyl-CoA. ATP + Itaconate + CoA <=> ADP + Orthophosphate + Itaconyl-CoA (R02404, EC 6.2.1.5). Catalysed by succinyl-CoA synthetase alpha subunit: sucD; succinyl-CoA synthetase beta subunit: sucC.
* Itaconate <=> Itaconyl-CoA. Succinyl-CoA + Itaconate <=> Succinate + Itaconyl-CoA (R02407, EC 2.8.3.-). Catalysed by itaconate CoA-transferase: QA635_11580.
* D-Fructose 6-phosphate <=> D-Fructose 1,6-bisphosphate. Diphosphate + D-Fructose 6-phosphate <=> Orthophosphate + D-Fructose 1,6-bisphosphate (R00764, EC 2.7.1.90). Catalysed by ATP-dependent phosphofructokinase / diphosphate-dependent phosphofructokinase: QA635_29995.
* D-Ribulose 5-phosphate <=> D-Ribulose. ATP + D-Ribulose <=> ADP + D-Ribulose 5-phosphate (R01526, EC 2.7.1.47). Catalysed by D-ribulokinase: QA635_11215; D-ribulokinase: QA635_12185.
* D-Ribulose <=> Ribitol. Ribitol + NAD+ <=> D-Ribulose + NADH + H+ (R01895, EC 1.1.1.56). Catalysed by ribitol 2-dehydrogenase: QA635_16750.
* GTP <=> GMP. GTP + H2O <=> GMP + Diphosphate (R00426, EC 3.6.1.9). Catalysed by nucleoside triphosphate diphosphatase: mazG.
* GTP <=> Guanosine 3'-diphosphate 5'-triphosphate. ATP + GTP <=> AMP + Guanosine 3'-diphosphate 5'-triphosphate (R00429, EC 2.7.6.5). Catalysed by GTP diphosphokinase / guanosine-3',5'-bis(diphosphate) 3'-diphosphatase: QA635_20215.
* Guanosine 3'-diphosphate 5'-triphosphate <=> Guanosine 3',5'-bis(diphosphate). Guanosine 3'-diphosphate 5'-triphosphate + H2O <=> Guanosine 3',5'-bis(diphosphate) + Orthophosphate (R03409, EC 3.6.1.11, 3.6.1.40). Catalysed by exopolyphosphatase / guanosine-5'-triphosphate,3'-diphosphate pyrophosphatase: ppx (QA635_24310), QA635_25175.
* Guanosine 3',5'-bis(diphosphate) <=> GDP. Guanosine 3',5'-bis(diphosphate) + H2O <=> GDP + Diphosphate (R00336, EC 3.1.7.2). Catalysed by GTP diphosphokinase / guanosine-3',5'-bis(diphosphate) 3'-diphosphatase: QA635_20215.
* GDP <=> GTP. GTP + Pyruvate <=> GDP + Phosphoenolpyruvate (R00430, EC 2.7.1.40). Catalysed by pyruvate kinase: pyk.
* GTP <=> 3',5'-Cyclic GMP. GTP <=> 3',5'-Cyclic GMP + Diphosphate (R00434, EC 4.6.1.1). Catalysed by adenylate cyclase: QA635_06470, QA635_11490, QA635_12110, QA635_12340, QA635_13895, QA635_14035, QA635_17200, QA635_18195, QA635_20285, QA635_22225, QA635_22735, QA635_30785, QA635_35500, QA635_39775.
* Guanine <=> GMP. GMP + Diphosphate <=> Guanine + 5-Phospho-alpha-D-ribose 1-diphosphate (R01229, EC 2.4.2.22). Catalysed by xanthine phosphoribosyltransferase: gpt (QA635_17400).
* Xanthine <=> Xanthosine 5'-phosphate. Xanthosine 5'-phosphate + Diphosphate <=> Xanthine + 5-Phospho-alpha-D-ribose 1-diphosphate (R02142, EC 2.4.2.22). Catalysed by xanthine phosphoribosyltransferase: gpt.
* Xanthosine 5'-phosphate <=> Xanthosine. Xanthosine 5'-phosphate + H2O <=> Xanthosine + Orthophosphate (R02719, EC 3.1.3.5). Catalysed by 5'-nucleotidase: QA635_30730; 5'/3'-nucleotidase: surE.
* dGTP <=> dGMP. dGTP + H2O <=> dGMP + Diphosphate (R01855, EC 3.6.1.-). Catalysed by XTP/dITP diphosphohydrolase: rdgB (QA635_00900).
* dGTP <=> Deoxyguanosine. dGTP + H2O <=> Deoxyguanosine + Triphosphate (R01856, EC 3.1.5.1). Catalysed by dGTPase: QA635_22975.
* Deoxyguanosine <=> dGMP. dGMP + H2O <=> Deoxyguanosine + Orthophosphate (R01968, EC 3.1.3.5, 3.1.3.89). Catalysed by 5'-nucleotidase: QA635_30730; 5'/3'-nucleotidase: surE; 5'-nucleotidase: QA635_13020.
* Dihydrofolate <=> Folate. Dihydrofolate + NAD+ <=> Folate + NADH + H+ (R02235, EC 1.5.1.3). Catalysed by dihydrofolate reductase: QA635_13820.
* Folate <=> Tetrahydrofolate. Tetrahydrofolate + 2 NAD+ <=> Folate + 2 NADH + 2 H+ (R00937, EC 1.5.1.3). Catalysed by dihydrofolate reductase: QA635_13820.
* Tetrahydrofolate <=> 10-Formyltetrahydrofolate. 10-Formyltetrahydrofolate + H2O <=> Formate + Tetrahydrofolate (R00944, EC 3.5.1.10). Catalysed by formyltetrahydrofolate deformylase: purU (QA635_15710).
* Folinic acid <=> 5,10-Methenyltetrahydrofolate. ATP + Folinic acid + H+ <=> ADP + Orthophosphate + 5,10-Methenyltetrahydrofolate (R02301, EC 6.3.3.2). Catalysed by 5-formyltetrahydrofolate cyclo-ligase: QA635_37355.
* Tetrahydrofolate <=> 10-Formyltetrahydrofolate. L-Methionyl-tRNA + 10-Formyltetrahydrofolate <=> Tetrahydrofolate + N-Formylmethionyl-tRNA (R03940, EC 2.1.2.9). Catalysed by methionyl-tRNA formyltransferase: fmt (QA635_03590), QA635_22630.
* Tetrahydrofolate <=> 5,10-Methenyltetrahydrofolate. 5'-Phosphoribosylglycinamide + 5,10-Methenyltetrahydrofolate + H2O <=> 5'-Phosphoribosyl-N-formylglycinamide + Tetrahydrofolate (R04326, EC 2.1.2.2). Catalysed by phosphoribosylglycinamide formyltransferase 1: purN.
* Folate <=> Tetrahydrofolate. Tetrahydrofolate + 2 NADP+ <=> Folate + 2 NADPH + 2 H+ (R00940, EC 1.5.1.3). Catalysed by dihydrofolate reductase: QA635_13820.
* Dihydrofolate <=> Folate. Dihydrofolate + NADP+ <=> Folate + NADPH + H+ (R02236, EC 1.5.1.3). Catalysed by dihydrofolate reductase: QA635_13820.
* L-Methionine <=> Methanethiol. O-Acetyl-L-homoserine + Methanethiol <=> L-Methionine + Acetate (R00651, EC 2.5.1.49). Catalysed by O-acetylhomoserine (thiol)-lyase: QA635_20645, QA635_29760, QA635_31825.
* Methanethiol <=> Hydrogen sulfide. Methanethiol + Oxygen + H2O <=> Hydrogen sulfide + Formaldehyde + Hydrogen peroxide (R01851, EC 1.8.3.4). Catalysed by methanethiol oxidase: QA635_29690.
* Thiosulfate <=> Sulfite. Thiosulfate + Cyanide ion <=> Sulfite + Thiocyanate (R01931, EC 2.8.1.1). Catalysed by thiosulfate/3-mercaptopyruvate sulfurtransferase: sseA, QA635_16775, QA635_40960.
* Sulfite <=> Sulfate. Sulfite + H2O + 2 Ferricytochrome c <=> Sulfate + 2 Ferrocytochrome c + 2 H+ (R00528, EC 1.8.2.1). Catalysed by sulfite dehydrogenase (cytochrome) subunit B: QA635_11475; sulfite dehydrogenase (cytochrome) subunit A: QA635_11480.
* AMP <=> Adenine. AMP + H2O <=> Adenine + D-Ribose 5-phosphate (R00182, EC 3.2.2.4). Catalysed by AMP nucleosidase: QA635_17250.
